Pathway: Monobactam biosynthesis - Chlamydia trachomatis A/HAR-13
KEGG pathway cta00261
Organism: Chlamydia trachomatis A/HAR-13 (Prokaryotes > Bacteria > Chlamydiota > Chlamydia)
The steps and any description are KEGG's general ones. This genome's genes are matched to them by orthology.
Class: Metabolism > Biosynthesis of other secondary metabolites

## Reactions
  L-Aspartate => 4-Phospho-L-aspartate. ATP + L-Aspartate <=> ADP + 4-Phospho-L-aspartate (R00480, EC 2.7.2.4). Catalysed by aspartate kinase: lysC (CTA_0394).
  Pyruvate + L-Aspartate 4-semialdehyde => (2S,4S)-4-Hydroxy-2,3,4,5-tetrahydrodipicolinate. L-Aspartate 4-semialdehyde + Pyruvate <=> (2S,4S)-4-Hydroxy-2,3,4,5-tetrahydrodipicolinate + H2O (R10147, EC 4.3.3.7). Catalysed by 4-hydroxy-tetrahydrodipicolinate synthase: dapA (CTA_0393).
  (2S,4S)-4-Hydroxy-2,3,4,5-tetrahydrodipicolinate => 2,3,4,5-Tetrahydrodipicolinate. 2,3,4,5-Tetrahydrodipicolinate + NAD+ + H2O <=> (2S,4S)-4-Hydroxy-2,3,4,5-tetrahydrodipicolinate + NADH + H+ (R04198, EC 1.17.1.8). Catalysed by 4-hydroxy-tetrahydrodipicolinate reductase: dapB (CTA_0396).
  (2S,4S)-4-Hydroxy-2,3,4,5-tetrahydrodipicolinate => 2,3,4,5-Tetrahydrodipicolinate. 2,3,4,5-Tetrahydrodipicolinate + NADP+ + H2O <=> (2S,4S)-4-Hydroxy-2,3,4,5-tetrahydrodipicolinate + NADPH + H+ (R04199, EC 1.17.1.8). Catalysed by 4-hydroxy-tetrahydrodipicolinate reductase: dapB.

## Other genes on the map
  asd (CTA_0395): aspartate-semialdehyde dehydrogenase [K00133; EC 1.2.1.11]
